Phosphatidylethanolamine Biosynthesis PE(15:0/14:0) (SMP0015114, PW015986)

Organism: Homo sapiens
Category: Metabolite Pathway / Metabolic

Description
Phosphatidylethanolamines (PE) are a class of phospholipids that incorporate a phosphoric acid headgroup into a diacylglycerol backbone. They are the second most abundant phospholipid in eukaryotic cell membranes, and contrary to phosphatidylcholine, it is concentrated with phosphatidylserine in the cell membrane's inner leaflet. In Homo sapiens, there exist two phosphatidylethanolamine biosynthesis pathways. In the visualization, all enzymes that are dark green in colour are membrane-localized. The first pathway synthesizes phosphatidylethanolamine from ethanolamine via the Kennedy pathway. First, the cytosol-localized enzyme choline/ethanolamine kinase catalyzes the conversion of choline into phosphocholine. Second, choline-phosphate cytidylyltransferase, localized to the endoplasmic reticulum membrane, catalyzes the conversion of phosphocholine to CDP-choline. Last, choline/ethanolaminephosphotransferase catalyzes phosphatidylcholine biosynthesis from CDP-choline. It requires either magnesium or manganese ions as cofactors. Phosphatidylethanolamine is also synthesized from phosphatidylserine at the mitochondrial inner membrane by phosphatidylserine decarboxylase. Phosphatidylserine, itself, is synthesized using a base-exchange reaction with phosphatidylcholine. This reaction is catalyzed by phosphatidylserine synthase which is located in the endoplasmic reticulum membrane.

Steps
1. PC(15:0/14:0) + L-Serine => PS(15:0/14:0) + Choline; enzyme: Phosphatidylserine synthase 1 (PTDSS1); EC 2.7.8.-
2. PS(15:0/14:0) => Carbon dioxide + PE(15:0/14:0); enzyme: Phosphatidylserine decarboxylase proenzyme (PISD)
3. Ethanolamine + Adenosine triphosphate => Adenosine diphosphate + Hydrogen Ion + O-Phosphoethanolamine; enzyme: Choline kinase alpha (CHKA); EC 2.7.1.82
4. Cytidine triphosphate + O-Phosphoethanolamine => CDP-Ethanolamine + Pyrophosphate; enzyme: Ethanolamine-phosphate cytidylyltransferase (PCYT2); EC 2.7.7.14
5. CDP-Ethanolamine + DG(15:0/14:0/0:0) => Cytidine monophosphate + PE(15:0/14:0); enzyme: Choline/ethanolaminephosphotransferase 1 (CEPT1)

Linked pathways
Phosphatidylcholine Biosynthesis via PC(15:0/14:0)

Proteins
Phosphatidylserine synthase 1 (PTDSS1, P48651); Phosphatidylserine decarboxylase proenzyme (PISD, Q9UG56); Ethanolamine-phosphate cytidylyltransferase (PCYT2, Q99447); Choline/ethanolaminephosphotransferase 1 (CEPT1, Q9Y6K0); Choline kinase alpha (CHKA, P35790)

Metabolites
Adenosine diphosphate; Adenosine triphosphate; CDP-Ethanolamine; Carbon dioxide; Choline; Cytidine monophosphate; Cytidine triphosphate; DG(15:0/14:0/0:0); Ethanolamine; Hydrogen Ion; L-Serine; O-Phosphoethanolamine; PC(15:0/14:0); PE(15:0/14:0); PS(15:0/14:0); Pyrophosphate

References
PMID 22791820, PMID 10893425, PMID 19915674, PMID 1618328, PMID 16554811, PMID 15489334, PMID 9083101, PMID 14702039